105219.63 (emmamglass/ProbioticsAndWomensHealth): genome-scale metabolic model of Ralstonia mannitolilytica
File 105219.63.sbml in the GitHub repository emmamglass/ProbioticsAndWomensHealth.

The model has 1494 reactions, 1602 metabolites and 1572 genes. Metabolites by compartment: cytosol 1559, extracellular 43.
The model file names no subsystems; reactions are grouped by the subsystem or pathway that their identifiers have in BiGG, VMH, KEGG or MetaCyc, so a group may be only a fragment of its pathway.

Subsystems (reactions, genes):
- Reactions with no subsystem: 106, 227
- Purine metabolism: 87, 142
- Pyrimidine metabolism: 49, 59
- Exchange and demand reactions: 44, 0
- Fatty acid biosynthesis: 40, 49
- Transport: 38, 0
- Arginine and proline metabolism: 35, 47
- Glycine, serine and threonine metabolism: 34, 54
- Porphyrin and chlorophyll metabolism: 31, 51
- Cysteine and methionine metabolism: 29, 35
- Fatty acid elongation: 27, 21
- Glycolysis / Gluconeogenesis: 26, 66
- Tyrosine metabolism: 26, 31
- Ubiquinone and other terpenoid-quinone biosynthesis: 26, 45
- Phenylalanine metabolism: 24, 60
- Tryptophan metabolism: 24, 26
- Pentose phosphate pathway: 23, 40
- Glycerophospholipid metabolism: 23, 23
- Benzoate degradation: 21, 47
- Aminobenzoate degradation: 21, 27
- Metabolism of xenobiotics by cytochrome P450: 21, 33
- Valine, leucine and isoleucine degradation: 20, 41
- Nicotinate and nicotinamide metabolism: 20, 36
- Alanine, aspartate and glutamate metabolism: 20, 30
- Phenylalanine, tyrosine and tryptophan biosynthesis: 19, 34
- Pyruvate metabolism: 18, 43
- Glyoxylate and dicarboxylate metabolism: 18, 52
- Naphthalene degradation: 18, 22
- Folate biosynthesis: 18, 20
- Valine, leucine and isoleucine biosynthesis: 17, 17
- Histidine metabolism: 17, 30
- Lipopolysaccharide biosynthesis: 17, 26
- Amino sugar and nucleotide sugar metabolism: 16, 18
- One carbon pool by folate: 14, 12
- Vitamin B6 metabolism: 13, 12
- Xylene degradation: 13, 11
- Fluorobenzoate degradation: 13, 15
- Fructose and mannose metabolism: 13, 20
- Pantothenate and CoA biosynthesis: 13, 21
- Chlorocyclohexane and chlorobenzene degradation: 13, 18
- Citrate cycle (TCA cycle): 12, 24
- Glutathione metabolism: 11, 20
- Biosynthesis of unsaturated fatty acids: 11, 18
- Terpenoid backbone biosynthesis: 11, 10
- Starch and sucrose metabolism: 11, 14
- Drug metabolism - other enzymes: 11, 7
- Steroid hormone biosynthesis: 11, 3
- Chloroalkane and chloroalkene degradation: 10, 21
- Lysine biosynthesis: 10, 25
- Fatty Acid Degradation: 10, 49
- Pentose and glucuronate interconversions: 10, 19
- Propanoate metabolism: 10, 16
- Methane metabolism: 10, 13
- Polycyclic aromatic hydrocarbon degradation: 10, 7
- beta-Alanine metabolism: 9, 26
- Nitrogen metabolism: 9, 21
- Limonene and pinene degradation: 9, 23
- Ascorbate and aldarate metabolism: 9, 15
- Sulfur metabolism: 8, 22
- Thiamine metabolism: 8, 11
- Riboflavin metabolism: 8, 9
- Toluene degradation: 8, 11
- Arachidonic acid metabolism: 7, 5
- Drug metabolism - cytochrome P450: 7, 33
- Butanoate metabolism: 7, 8
- Glucosinolate biosynthesis: 7, 3
- Glycerolipid metabolism: 7, 13
- Caprolactam degradation: 6, 19
- Selenocompound metabolism: 6, 29
- Peptidoglycan biosynthesis: 6, 13
- Galactose metabolism: 6, 13
- Lysine degradation: 6, 8
- Streptomycin biosynthesis: 6, 9
- Biotin metabolism: 6, 7
- D-Glutamine and D-glutamate metabolism: 5, 7
- Nitrotoluene degradation: 5, 7
- Steroid degradation: 5, 5
- Ethylbenzene degradation: 5, 6
- Cyanoamino acid metabolism: 5, 6
- C5-Branched dibasic acid metabolism: 4, 5
- Butirosin and neomycin biosynthesis: 4, 4
- Steroid biosynthesis: 4, 2
- Ether lipid metabolism: 4, 7
- Synthesis and degradation of ketone bodies: 4, 7
- Geraniol degradation: 4, 9
- fatty acid beta-oxidation II (peroxisome): 3, 16
- Retinol metabolism: 3, 13
- Styrene degradation: 3, 6
- Novobiocin biosynthesis: 3, 2
- Taurine and hypotaurine metabolism: 3, 5
- Phenylpropanoid biosynthesis: 3, 5
- Lipoic acid metabolism: 3, 3
- D-Alanine metabolism: 3, 5
- Sphingolipid metabolism: 3, 4
- Inositol phosphate metabolism: 3, 2
- Biosynthesis of type II polyketide products: 3, 2
- alpha-Linolenic acid metabolism: 3, 2
- Carotenoid biosynthesis: 3, 1
- Monoterpenoid biosynthesis: 3, 1
- Atrazine degradation: 2, 2
- molybdenum cofactor biosynthesis: 2, 10
- Primary bile acid biosynthesis: 2, 2
- Aminoacyl-tRNA biosynthesis: 2, 5
- Carbon fixation pathways in prokaryotes: 2, 4
- Phosphonate and phosphinate metabolism: 2, 3
- Carbon fixation in photosynthetic organisms: 2, 3
- D-Arginine and D-ornithine metabolism: 2, 1
- cyanate degradation: 1, 7
- pyruvate fermentation to acetate and lactate I: 1, 11
- acetyl-CoA fermentation to butanoate II: 1, 2
- N-Glycan biosynthesis: 1, 3
- superpathway of cytosolic glycolysis (plants), pyruvate dehydrogenase and TCA cycle: 1, 10
- gallate degradation II: 1, 2
- Biosynthesis of type II polyketide backbone: 1, 1
- nylon-6 oligomer degradation: 1, 1
- polymyxin resistance: 1, 1
- beta-alanine biosynthesis II: 1, 6
- superpathway of seleno-compound metabolism: 1, 2
- unsaturated, even numbered fatty acid beta-oxidation: 1, 7
- Biosynthesis of siderophore group nonribosomal peptides: 1, 1
- citrate lyase activation: 1, 2
- sulfide oxidation III (persulfide dioxygenase): 1, 3
- Kdo transfer to lipid IVA III (Chlamydia): 1, 2
- enterobacterial common antigen biosynthesis: 1, 2
- Biosynthesis of ansamycins: 1, 2
- 4-hydroxyphenylacetate degradation: 1, 1
- Dioxin degradation: 1, 1
- glycerol degradation V: 1, 2
- itaconate biosynthesis II: 1, 1
- Penicillin and cephalosporin biosynthesis: 1, 1
- lactose degradation II: 1, 1
- superpathway of (Kdo)2-lipid A biosynthesis: 1, 1
- L-lysine biosynthesis I: 1, 0
- iron reduction and absorption: 1, 0
- L-leucine degradation I: 1, 0
- assimilatory sulfate reduction II: 1, 0

Biomass reaction Biomass Reaction: 0.4 Protein biosynthesis + 0.15 RNA transcription + 0.05 DNA replication + 0.05 Lipid + 0.2 Cofactor Pool + 20 H2O + 20 ATP => Biomass + 20 ADP + 20 Phosphate